One subsystem of icdf834 (csbl/Jenior_CdifficileGENRE_2021), a genome-scale metabolic model of Clostridioides difficile 630: 151 reactions and 240 genes.
The model file names no subsystems; reactions are grouped by the subsystem or pathway that their identifiers have in BiGG, VMH, KEGG or MetaCyc, so a group may be only a fragment of its pathway.

- ADP [cytosol] + Na+ [extracellular] + phosphate [cytosol] → ATP [cytosol] + H2O [cytosol] + Na+ [cytosol]. V-type sodium ATP synthase, encoded by CD630_29540 and CD630_29550 and CD630_29560 and CD630_34670 and CD630_29580 and CD630_29561 and CD630_29590.
- ADP [cytosol] + 3 H+ [extracellular] + phosphate [cytosol] → ATP [cytosol] + H2O [cytosol] + 3 H+ [cytosol]. ATP synthase, encoded by (CD630_34700 and CD630_34740 and CD630_34720 and CD630_34710 and CD630_34690 and CD630_34680 and CD630_29570 and CD630_29600 and CD630_34760) or (CD630_34700 and CD630_34740 and CD630_34720 and CD630_34710 and CD630_34690 and CD630_34680 and CD630_34730 and CD630_29600 and CD630_34760).
- 2,3-dihydroxybenzoate [cytosol] → 2,3-dihydroxybenzoate [extracellular]. 2,3-dihydroxybenzoate Transporter, no gene assigned.
- 2,3-diaminopropanoate [extracellular] → 2,3-diaminopropanoate [cytosol]. 2,3-diaminopropanoate transporter, no gene assigned.
- (2-aminoethyl)phosphonate [extracellular] → (2-aminoethyl)phosphonate [cytosol]. (2-aminoethyl)phosphonate transporter, no gene assigned.
- 2-dehydro-3-deoxy-D-gluconate [extracellular] + H+ [extracellular] → 2-dehydro-3-deoxy-D-gluconate [cytosol] + H+ [cytosol]. 2-keto-3-deoxygluconate permease, encoded by CD630_30040 or CD630_28700.
- 2-Methylbutyric acid [cytosol] → 2-Methylbutyric acid [extracellular]. 2-Methylbutyric acid transport, no gene assigned.
- 2-O-(6-phospho-alpha-D-mannosyl)-D-glycerate [extracellular] + H2O [cytosol] + phosphoenolpyruvate [cytosol] → 2-O-(6-phospho-alpha-D-mannosyl)-D-glycerate [cytosol] + phosphate [cytosol] + pyruvate [cytosol]. 2-O-(6-phospho-alpha-D-mannosyl)-D-glycerate Transport, no gene assigned.
- 2-oxoglutarate [extracellular] ⇌ 2-oxoglutarate [cytosol]. Trans_2oglut, no gene assigned.
- 4-aminobenzoate-glutamate [extracellular] + H+ [extracellular] → 4-aminobenzoate-glutamate [cytosol] + H+ [cytosol]. aminobenzoyl-glutamate transport, encoded by CD630_28350 or CD630_31000.
- 4-aminobenzoate [extracellular] → 4-aminobenzoate [cytosol]. p-Aminobenzoic acid transport, no gene assigned.
- 4-methylphenol [cytosol] → 4-methylphenol [extracellular]. 4-methylphenol, no gene assigned.
- (4S)-4,5-dihydroxypentan-2,3-dione [cytosol] → (4S)-4,5-dihydroxypentan-2,3-dione [extracellular]. (4S)-4,5-dihydroxypentan-2,3-dione transporter, no gene assigned.
- 5-aminopentanoate [cytosol] → 5-aminopentanoate [extracellular]. 5-aminopentanoate transport, no gene assigned.
- acetate [cytosol] + H+ [cytosol] ⇌ acetate [extracellular] + H+ [extracellular]. Acetate Transport, no gene assigned.
- N-acetylneuraminate [extracellular] + H+ [extracellular] → N-acetylneuraminate [cytosol] + H+ [cytosol]. Transport of N-acetylneuraminate, encoded by CD630_25490.
- Acetamide [cytosol] → Acetamide [extracellular]. Acetamide transport, no gene assigned.
- alpha-D-mannose [extracellular] + phosphoenolpyruvate [cytosol] → D-mannose 6-phosphate [cytosol] + pyruvate [cytosol]. PEP dependant alpha-D-mannose Transport, encoded by (CD630_30150 and CD630_30140 and CD630_30130) or (CD630_25660 and CD630_25670 and CD630_25680) or (CD630_32780 and CD630_32790 and CD630_32770 and CD630_32760) or (CD630_10740 and CD630_10760 and CD630_10770 and CD630_10780) or (CD630_04910 and CD630_04920 and CD630_04930 and CD630_04940) or (CD630_02860 and CD630_02870 and CD630_02880 and CD630_02890) or (CD630_02840 and CD630_02850).
- alpha-D-mannose [extracellular] + H+ [extracellular] → alpha-D-mannose [cytosol] + H+ [cytosol]. alpha-D-mannose Transport, encoded by CD630_25490.
- adenosine [extracellular] + H+ [extracellular] → adenosine [cytosol] + H+ [cytosol]. adenosine transport, no gene assigned.
- N-acetyl-beta-D-glucosamine [extracellular] + phosphoenolpyruvate [cytosol] → N-acetyl-D-glucosamine-6-phosphate [cytosol] + pyruvate [cytosol]. D-glucosamine transporter, encoded by CD630_04690 or CD630_08160 or CD630_30970.
- L-alanine [extracellular] + Na+ [extracellular] → L-alanine [cytosol] + Na+ [cytosol]. sodium ion:alanine symporter, encoded by CD630_16960 or CD630_22760 or CD630_24220.
- L-alanine [extracellular] + ATP [cytosol] + H2O [cytosol] → ADP [cytosol] + L-alanine [cytosol] + phosphate [cytosol]. L-alanine transporter, encoded by CD630_17750 or CD630_17760 or CD630_21720 or CD630_07520 or CD630_07510.
- L-arabinose [extracellular] + H+ [extracellular] → L-arabinose [cytosol] + H+ [cytosol]. L-arabinose import, encoded by CD630_25490.
- L-arginine [extracellular] + ATP [cytosol] + H2O [cytosol] → ADP [cytosol] + L-arginine [cytosol] + phosphate [cytosol]. L-arginine transporter, encoded by CD630_17750 or CD630_17760 or CD630_21720 or CD630_07520 or CD630_07510.
- L-asparagine [extracellular] + ATP [cytosol] + H2O [cytosol] → ADP [cytosol] + L-asparagine [cytosol] + phosphate [cytosol]. L-asparagine transporter, encoded by CD630_17750 or CD630_17760 or CD630_21720 or CD630_07520 or CD630_07510.
- L-aspartate [extracellular] + Na+ [extracellular] → L-aspartate [cytosol] + Na+ [cytosol]. proton/sodium ion:glutamate/aspartate symporter, encoded by CD630_25410.
- L-aspartate [extracellular] + ATP [cytosol] + H2O [cytosol] → ADP [cytosol] + L-aspartate [cytosol] + phosphate [cytosol]. L-aspartate transporter, encoded by CD630_17750 or CD630_17760 or CD630_21720 or CD630_07520 or CD630_07510.
- acetone [cytosol] → acetone [extracellular]. acetone export, no gene assigned.
- ATP [cytosol] + H2O [cytosol] + Na+ [extracellular] → ADP [cytosol] + Na+ [cytosol] + phosphate [cytosol]. sodium extrusion ABC transporter, encoded by CD630_16140 or CD630_16590 or CD630_05910 or CD630_16150.
- biotin [extracellular] → biotin [cytosol]. Biotin transport, encoded by CD630_29710.
- ATP [cytosol] + cob(I)alamin [extracellular] + H2O [cytosol] → ADP [cytosol] + cob(I)alamin [cytosol] + phosphate [cytosol]. Vitamin B12 transport, encoded by (CD630_28750 and CD630_28760 and CD630_28780) or (CD630_29750 and CD630_28770 and CD630_28780).
- ATP [cytosol] + Ca2+ [extracellular] + H2O [cytosol] → ADP [cytosol] + Ca2+ [cytosol] + phosphate [cytosol]. Calcium ATP dependent transport, encoded by CD630_18240 or CD630_25030 or CD630_16370 or CD630_28330.
- Ca2+ [extracellular] + Na+ [cytosol] → Ca2+ [cytosol] + Na+ [extracellular]. Calcium:Sodium antiport, encoded by CD630_07600.
- CDP-glycerol [extracellular] → CDP-glycerol [cytosol]. CDP-glycerol:poly(glycerophosphate) glycerophosphotransferase, encoded by CD630_02440.
- cellobiose [extracellular] + phosphoenolpyruvate [cytosol] → cellobiose 6-phosphate [cytosol] + pyruvate [cytosol]. cellobiose transport phosphotranferase, encoded by (CD630_01350 and CD630_01360 and CD630_01370) or (CD630_08630 and CD630_08620 and CD630_08610) or (CD630_28800 and CD630_28830 and CD630_28840) or (CD630_30800 and CD630_30490 and CD630_30480) or (CD630_30800 and CD630_30810 and CD630_30820).
- cellobiose [extracellular] + H+ [extracellular] → cellobiose [cytosol] + H+ [cytosol]. cellobiose import, encoded by CD630_25490.
- ATP [cytosol] + choline [extracellular] + H2O [cytosol] → ADP [cytosol] + choline [cytosol] + phosphate [cytosol]. choline ABC transporter, encoded by CD630_09000 and CD630_09010 and CD630_32150.
- chorismate [extracellular] + H+ [extracellular] ⇌ chorismate [cytosol] + H+ [cytosol]. chorismate transport, no gene assigned.
- CO2 [extracellular] ⇌ CO2 [cytosol]. carbon dioxide diffusion, no gene assigned.
- ATP [cytosol] + Co2+ [extracellular] + H2O [cytosol] → ADP [cytosol] + Co2+ [cytosol] + phosphate [cytosol]. The ATP-binding Cassette (ABC) Superfamily, encoded by (CD630_01010 and CD630_01000 and CD630_01020 and CD630_03250 and CD630_03240) or (CD630_03270 and CD630_03260 and CD630_03250 and CD630_03240) or (CD630_04310 and CD630_04300).
- Co2+ [extracellular] → Co2+ [cytosol]. cobalt transporter, encoded by CD630_09020 or CD630_18310 or CD630_21220 or CD630_28320 or CD630_35200.
- cytosine [extracellular] + H+ [extracellular] → cytosine [cytosol] + H+ [cytosol]. cytosine:H+ cotransport, encoded by CD630_27380 or CD630_17160.
- ATP [cytosol] + L-cysteine [extracellular] + H2O [cytosol] → ADP [cytosol] + L-cysteine [cytosol] + phosphate [cytosol]. amino-acid ABC transport (L-cysteine), encoded by CD630_17750 or CD630_17760 or CD630_21720 or CD630_07520 or CD630_07510.
- diacetylchitobiose [extracellular] + phosphoenolpyruvate [cytosol] → diacetylchitobiose-6-phosphate [cytosol] + 2 H+ [cytosol] + pyruvate [cytosol]. diacetylchitobiose transport phosphotranferase, encoded by CD630_34450 and CD630_34440 and CD630_34430.
- deoxyadenosine [extracellular] + H+ [extracellular] → deoxyadenosine [cytosol] + H+ [cytosol]. deoxyadenosine transport, no gene assigned.
- deoxycytidine [extracellular] + H+ [extracellular] → deoxycytidine [cytosol] + H+ [cytosol]. deoxycytidine transport, no gene assigned.
- dethiobiotin [extracellular] → dethiobiotin [cytosol]. dethiobiotin transport, no gene assigned.
- esculin [extracellular] → esculin [cytosol]. Esculin transport, no gene assigned.
- esculetin [cytosol] → esculetin [extracellular]. Esculetin transport, no gene assigned.
- ethanol [extracellular] ⇌ ethanol [cytosol]. ethanol transport, no gene assigned.
- ethanolamine [extracellular] → ethanolamine [cytosol]. ethanolamine transporter, encoded by CD630_19240 or CD630_07420.
- Fe2+ [extracellular] → Fe2+ [cytosol]. Ferrous iron transport, encoded by CD630_14780 or CD630_15180 or CD630_32730 or CD630_14790 or CD630_15170 or CD630_32740 or CD630_14770 or CD630_09020 or CD630_18310 or CD630_21220 or CD630_28320 or CD630_32700 or CD630_35200.
- ATP [cytosol] + Fe2+ [extracellular] + H2O [cytosol] → ADP [cytosol] + Fe2+ [cytosol] + phosphate [cytosol]. Iron atp driven transport, encoded by CD630_16470 or CD630_16480 or CD630_16490 or CD630_16500.
- formate [extracellular] ⇌ formate [cytosol]. Formate transport, encoded by CD630_34030.
- D-fructose [extracellular] + phosphoenolpyruvate [cytosol] → D-fructose-6-phosphate [cytosol] + pyruvate [cytosol]. D-fructose transport phosphotransferase, encoded by CD630_31340 or (CD630_02060 and CD630_02070 and CD630_02080) or (CD630_32780 and CD630_32790 and CD630_32770 and CD630_32760) or (CD630_10740 and CD630_10760 and CD630_10770 and CD630_10780) or (CD630_04910 and CD630_04920 and CD630_04930 and CD630_04940) or (CD630_02860 and CD630_02870 and CD630_02880 and CD630_02890) or (CD630_02840 and CD630_02850) or (CD630_36290 and CD630_36300).
- D-fructose [extracellular] + phosphoenolpyruvate [cytosol] → fructose-1-phosphate [cytosol] + pyruvate [cytosol]. D-fructose transport phosphotransferase, encoded by CD630_31340 or (CD630_02060 and CD630_02070 and CD630_02080) or (CD630_32780 and CD630_32790 and CD630_32770 and CD630_32760) or (CD630_10740 and CD630_10760 and CD630_10770 and CD630_10780) or (CD630_04910 and CD630_04920 and CD630_04930 and CD630_04940) or (CD630_02860 and CD630_02870 and CD630_02880 and CD630_02890) or (CD630_02840 and CD630_02850) or (CD630_36290 and CD630_36300).
- L-fuculose [extracellular] + phosphoenolpyruvate [cytosol] → L-fuculose 1-phosphate [cytosol] + pyruvate [cytosol]. L-fuculose PTS transporter, no gene assigned.
- fumarate [extracellular] ⇌ fumarate [cytosol]. Trans_fum, no gene assigned.
- ATP [cytosol] + sn-glycerol-3-phosphate [extracellular] + H2O [cytosol] → ADP [cytosol] + sn-glycerol-3-phosphate [cytosol] + phosphate [cytosol]. glycerol-3-phosphate-transporting ATPase, encoded by CD630_34170 and CD630_34160 and CD630_34150 and CD630_34140.
- beta-D-galactose [extracellular] + H+ [extracellular] → beta-D-galactose [cytosol] + H+ [cytosol]. beta-D-galactose import, encoded by CD630_25490.
- beta-D-glucose [extracellular] + phosphoenolpyruvate [cytosol] → beta-D-glucose-6-phosphate [cytosol] + pyruvate [cytosol]. D-glucose transport phosphotranferase, encoded by CD630_03880 or CD630_31270 or CD630_31250 or CD630_30970 or (CD630_30300 and CD630_30270).
- beta-D-glucose [extracellular] + H+ [extracellular] → beta-D-glucose [cytosol] + H+ [cytosol]. beta-D-glucose import, no gene assigned.
- alpha-D-glucose [extracellular] + H+ [extracellular] → alpha-D-glucose [cytosol] + H+ [cytosol]. alpha-D-glucose Transport, encoded by CD630_25490.
- alpha-D-glucose [extracellular] + phosphoenolpyruvate [cytosol] → alpha-D-glucose 6-phosphate [cytosol] + pyruvate [cytosol]. alpha-D-glucose transport phosphotranferase, encoded by (CD630_25120 and CD630_25100) or (CD630_26660 and CD630_26670) or (CD630_30270 and CD630_30300) or (CD630_30580 and CD630_30610) or (CD630_31010 and CD630_31030).
- D-gluconate [extracellular] + H+ [extracellular] → D-gluconate [cytosol] + H+ [cytosol]. gluconate permease, encoded by CD630_28120 or CD630_17370.
- ATP [cytosol] + L-glutamine [extracellular] + H2O [cytosol] → ADP [cytosol] + L-glutamine [cytosol] + phosphate [cytosol]. amino-acid ABC transport (L-glutamine), encoded by CD630_17750 or CD630_17760 or CD630_21720 or CD630_07520 or CD630_07510.
- ATP [cytosol] + L-glutamate [extracellular] + H2O [cytosol] → ADP [cytosol] + L-glutamate [cytosol] + phosphate [cytosol]. amino-acid ABC transport (L-glutamate), encoded by CD630_17750 or CD630_17760 or CD630_21720 or CD630_07520 or CD630_07510.
- L-glutamate [extracellular] + 2 Na+ [extracellular] → L-glutamate [cytosol] + 2 Na+ [cytosol]. glutamate:sodium cotransport, encoded by CD630_17460 or CD630_25410.
- ATP [cytosol] + glycine [extracellular] + H2O [cytosol] → ADP [cytosol] + glycine [cytosol] + phosphate [cytosol]. amino-acid ABC transport (glycine), encoded by CD630_17750 or CD630_17760 or CD630_21720 or CD630_07520 or CD630_07510.
- ATP [cytosol] + glycine betaine [extracellular] + H2O [cytosol] → ADP [cytosol] + glycine betaine [cytosol] + phosphate [cytosol]. glycine betaine ABC transporter, encoded by CD630_09000 and CD630_09010 and CD630_32150.
- glycerol [extracellular] ⇌ glycerol [cytosol]. glycerol transport, no gene assigned.
- reduced glutathione [extracellular] ⇌ reduced glutathione [cytosol]. Trans_gth, no gene assigned.
- galactitol [extracellular] + phosphoenolpyruvate [cytosol] → galactitol-1-phosphate [cytosol] + pyruvate [cytosol]. Galactitol pep transporter, encoded by (CD630_00430 and CD630_00420 and CD630_00410) or (CD630_10830 and CD630_22800 and CD630_22820) or (CD630_23270 and CD630_23260 and CD630_23250).
- H+ [extracellular] ⇌ H+ [cytosol]. H+ Transport, no gene assigned.
- H+ [extracellular] + Na+ [extracellular] → H+ [cytosol] + Na+ [cytosol]. sodium:H+ symporter, encoded by CD630_35750 or CD630_22390 or CD630_22020 or CD630_06820 or CD630_06570 or CD630_36160.
- H2O [extracellular] ⇌ H2O [cytosol]. water diffusion, no gene assigned.
- H+ [cytosol] + Na+ [extracellular] ⇌ H+ [extracellular] + Na+ [cytosol]. sodium ion:proton antiporter, encoded by CD630_04490 or CD630_16550 or CD630_27340 or CD630_21020 or CD630_26691.
- H2 [extracellular] ⇌ H2 [cytosol]. hydrogen diffusion, no gene assigned.
- bicarbonate [extracellular] ⇌ bicarbonate [cytosol]. hco3 transport, no gene assigned.
- ATP [cytosol] + H2O [cytosol] + L-histidine [extracellular] → ADP [cytosol] + L-histidine [cytosol] + phosphate [cytosol]. amino-acid ABC transport (L-histidine), encoded by CD630_17750 or CD630_17760 or CD630_21720 or CD630_07520 or CD630_07510.
- Hydroxylamine [extracellular] → Hydroxylamine [cytosol]. Hydroxylamine transporter, no gene assigned.
- H+ [extracellular] + hypoxanthine [extracellular] → H+ [cytosol] + hypoxanthine [cytosol]. hypoxanthine transport, no gene assigned.
- isobutanol [cytosol] → isobutanol [extracellular]. isobutanol transport, no gene assigned.
- ATP [cytosol] + H2O [cytosol] + L-isoleucine [extracellular] → ADP [cytosol] + L-isoleucine [cytosol] + phosphate [cytosol]. amino-acid ABC transport (L-isoleucine), encoded by CD630_17750 or CD630_17760 or CD630_21720 or CD630_07520 or CD630_07510.
- H+ [extracellular] + inosine [extracellular] → H+ [cytosol] + inosine [cytosol]. inosine transport, no gene assigned.
- isobutyric acid [cytosol] → isobutyric acid [extracellular]. Isobutyric acid transport, no gene assigned.
- Isocaproate [cytosol] → Isocaproate [extracellular]. Isocaproate transport, no gene assigned.
- Isovalerate [cytosol] → Isovalerate [extracellular]. Isovalerate transport, no gene assigned.
- ATP [cytosol] + H2O [cytosol] + K+ [extracellular] → ADP [cytosol] + K+ [cytosol] + phosphate [cytosol]. potassium transport, encoded by CD630_15910 and CD630_15920 and CD630_15930.
- H+ [extracellular] + K+ [extracellular] → H+ [cytosol] + K+ [cytosol]. potassium ion uptake, encoded by CD630_06960.
- K+ [extracellular] → K+ [cytosol]. potassium ion chanel, encoded by CD630_06970 or CD630_21420.
- H+ [cytosol] + K+ [extracellular] → H+ [extracellular] + K+ [cytosol]. potassium:H+ antiporter, no gene assigned.
- H+ [extracellular] + (S)-lactate [extracellular] ⇌ H+ [cytosol] + (S)-lactate [cytosol]. Trans_lac, no gene assigned.
- ATP [cytosol] + H2O [cytosol] + L-leucine [extracellular] → ADP [cytosol] + L-leucine [cytosol] + phosphate [cytosol]. amino-acid ABC transport (L-leucine), encoded by CD630_17750 or CD630_17760 or CD630_21720 or CD630_07520 or CD630_07510.
- ATP [cytosol] + H2O [cytosol] + L-lysine [extracellular] → ADP [cytosol] + L-lysine [cytosol] + phosphate [cytosol]. amino-acid ABC transport (L-lysine), encoded by CD630_17750 or CD630_17760 or CD630_21720 or CD630_07520 or CD630_07510.
- H+ [cytosol] + (S)-malate [extracellular] → H+ [extracellular] + (S)-malate [cytosol]. (S)-malate transport, encoded by CD630_21240 or CD630_31690.
- maltose [extracellular] + phosphoenolpyruvate [cytosol] → maltose 6-phosphate [cytosol] + pyruvate [cytosol]. maltose transport phosphotranferase, encoded by CD630_30300 and CD630_30270.
- H+ [extracellular] + maltose [extracellular] → H+ [cytosol] + maltose [cytosol]. maltose import, encoded by CD630_25490.
- ATP [cytosol] + H2O [cytosol] + D-methionine [extracellular] → ADP [cytosol] + D-methionine [cytosol] + phosphate [cytosol]. D-methionine ABC transporter, encoded by CD630_14890 and CD630_14900 and CD630_14910 and CD630_16530.
- ATP [cytosol] + H2O [cytosol] + L-methionine [extracellular] → ADP [cytosol] + L-methionine [cytosol] + phosphate [cytosol]. amino-acid ABC transport (L-methionine), encoded by CD630_17750 or CD630_17760 or CD630_21720 or CD630_07520 or CD630_07510.
- (R)-mevalonate [extracellular] ⇌ (R)-mevalonate [cytosol]. (R)-mevalonate transport, no gene assigned.
- Mg2+ [extracellular] → Mg2+ [cytosol]. magnesium transporter, encoded by CD630_24360 or CD630_09020 or CD630_18310 or CD630_21220 or CD630_28320 or CD630_32700 or CD630_35200.
- ATP [cytosol] + H2O [cytosol] + Mg2+ [extracellular] → ADP [cytosol] + Mg2+ [cytosol] + phosphate [cytosol]. magnesium ABC transporter, encoded by CD630_33750 or CD630_16590 or CD630_05910.
- ATP [cytosol] + H2O [cytosol] + Mg2+ [extracellular] → ADP [cytosol] + Mg2+ [cytosol] + phosphate [cytosol]. P-type magnesium transporter, encoded by CD630_33730 or CD630_33770.
- mannitol [extracellular] + phosphoenolpyruvate [cytosol] → mannitol-1-phosphate [cytosol] + pyruvate [cytosol]. mannitol transport phosphotranferase, encoded by CD630_23320 and CD630_23340.
- nicotinate [extracellular] → nicotinate [cytosol]. nicotinate transporter, encoded by CD630_22560.
- nicotinamide [extracellular] → nicotinamide [cytosol]. nicotinamide transport, no gene assigned.
- ammonia [extracellular] ⇌ ammonia [cytosol]. ammonia transport, no gene assigned.
- nitrite [extracellular] → nitrite [cytosol]. nitrite transporter, encoded by CD630_22300 or CD630_34030.
- ATP [cytosol] + H2O [cytosol] + nitrate [extracellular] → ADP [cytosol] + nitrate [cytosol] + phosphate [cytosol]. Nitrate ATP transporter, encoded by (CD630_10000 and CD630_10010 and CD630_09990) or (CD630_19790 and CD630_19780 and CD630_19800) or CD630_23610 or CD630_23650 or (CD630_19040 and CD630_29890 and CD630_29900).
- ATP [cytosol] + H2O [cytosol] + L-phenylalanine [extracellular] → ADP [cytosol] + L-phenylalanine [cytosol] + phosphate [cytosol]. amino-acid ABC transport (L-phenylalanine), encoded by CD630_17750 or CD630_17760 or CD630_21720 or CD630_07520 or CD630_07510.
- Na+ [extracellular] + phosphate [extracellular] → Na+ [cytosol] + phosphate [cytosol]. sodium-dependent phosphate transporter, encoded by CD630_32860 or CD630_17290.
- ATP [cytosol] + H2O [cytosol] + phosphate [extracellular] → ADP [cytosol] + 2 phosphate [cytosol]. phosphate active transporter, encoded by CD630_32630 or CD630_32620 or CD630_32680 or CD630_32610.
- phosphate [extracellular] ⇌ phosphate [cytosol]. phosphate passive transporter, no gene assigned.
- (R)-pantothenate [extracellular] ⇌ (R)-pantothenate [cytosol]. (R)-pantothenate transport, no gene assigned.
- ATP [cytosol] + H2O [cytosol] + phosphonate [extracellular] → ADP [cytosol] + phosphate [cytosol] + phosphonate [cytosol]. phosphonate ABC transporter ATP-binding protein, encoded by CD630_35330 or CD630_35340.
- ATP [cytosol] + H2O [cytosol] + L-proline [extracellular] → ADP [cytosol] + phosphate [cytosol] + L-proline [cytosol]. amino-acid ABC transport (L-proline), encoded by CD630_17750 or CD630_17760 or CD630_21720 or CD630_07520 or CD630_07510.
- ATP [cytosol] + H2O [cytosol] + putrescine [extracellular] → ADP [cytosol] + phosphate [cytosol] + putrescine [cytosol]. putrescine ABC transport, encoded by CD630_10240 and CD630_10260 and CD630_10250 and CD630_10270.
- pyridoxine [extracellular] ⇌ pyridoxine [cytosol]. Pyridoxine Transport, no gene assigned.
- ATP [cytosol] + H2O [cytosol] + raffinose [extracellular] → ADP [cytosol] + phosphate [cytosol] + raffinose [cytosol]. Raffinose transport, no gene assigned.
- Oxidized glutathione [extracellular] ⇌ Oxidized glutathione [cytosol]. Trans_rgth, no gene assigned.
- ATP [cytosol] + H2O [cytosol] + D-ribose [extracellular] → ADP [cytosol] + phosphate [cytosol] + D-ribose [cytosol]. ribose ABC transporter, encoded by (CD630_03010 and CD630_03020 and CD630_03000) or (CD630_15870 and CD630_15880 and CD630_15890).
- H+ [extracellular] + riboflavin [extracellular] ⇌ H+ [cytosol] + riboflavin [cytosol]. riboflavin transport, no gene assigned.
- ATP [cytosol] + H2O [cytosol] + L-serine [extracellular] → ADP [cytosol] + phosphate [cytosol] + L-serine [cytosol]. amino-acid ABC transport (L-serine), encoded by CD630_17750 or CD630_17760 or CD630_21720 or CD630_07520 or CD630_07510.
- Na+ [extracellular] + sulfite [extracellular] → Na+ [cytosol] + sulfite [cytosol]. sodium:sulfite symporter, encoded by CD630_07980 or CD630_21090.
- H+ [extracellular] + D-sorbitol [extracellular] → H+ [cytosol] + D-sorbitol [cytosol]. D-sorbitol import, encoded by CD630_25490.
- phosphoenolpyruvate [cytosol] + D-sorbitol [extracellular] → pyruvate [cytosol] + D-sorbitol-6-phosphate [cytosol]. D-sorbitol transport phosphotranferase, encoded by (CD630_07640 and CD630_07650 and CD630_07670) or (CD630_24140 and CD630_07650 and CD630_07670).
- ATP [cytosol] + H2O [cytosol] + spermidine [extracellular] → ADP [cytosol] + phosphate [cytosol] + spermidine [cytosol]. spermine ABC transport, encoded by CD630_10240 or CD630_10260.
- succinate [extracellular] ⇌ succinate [cytosol]. succinate transport, no gene assigned.
- phosphoenolpyruvate [cytosol] + sucrose [extracellular] → pyruvate [cytosol] + sucrose-6-phosphate [cytosol]. sucrose transport phosphotranferase, encoded by CD630_04690.
- H+ [extracellular] + sucrose [extracellular] → H+ [cytosol] + sucrose [cytosol]. sucrose import, encoded by CD630_25490.
- ATP [cytosol] + H2O [cytosol] + D-Tagaturonate [extracellular] → ADP [cytosol] + phosphate [cytosol] + D-Tagaturonate [cytosol]. D-Tagaturonate transporter, no gene assigned.
- phosphoenolpyruvate [cytosol] + tagatose [extracellular] → pyruvate [cytosol] + tagatose-6-phosphate [cytosol]. Tagatose transport, encoded by CD630_30750.
- thiamin [extracellular] ⇌ thiamin [cytosol]. thiamin transport, no gene assigned.
- ATP [cytosol] + H2O [cytosol] + L-threonine [extracellular] → ADP [cytosol] + phosphate [cytosol] + L-threonine [cytosol]. amino-acid ABC transport (L-threonine), encoded by CD630_17750 or CD630_17760 or CD630_21720 or CD630_07520 or CD630_07510.
- H+ [extracellular] + thymidine [extracellular] → H+ [cytosol] + thymidine [cytosol]. thymidine transport, no gene assigned.
- trimethylamine [extracellular] ⇌ trimethylamine [cytosol]. trimethylamine transport, no gene assigned.
- phosphoenolpyruvate [cytosol] + trehalose [extracellular] → pyruvate [cytosol] + trehalose 6-phosphate [cytosol]. trehalose transport phosphotranferase, no gene assigned.
- ATP [cytosol] + H2O [cytosol] + L-tryptophan [extracellular] → ADP [cytosol] + phosphate [cytosol] + L-tryptophan [cytosol]. amino-acid ABC transport (L-tryptophan), encoded by CD630_17750 or CD630_17760 or CD630_21720 or CD630_07520 or CD630_07510.
- ATP [cytosol] + H2O [cytosol] + L-tyrosine [extracellular] → ADP [cytosol] + phosphate [cytosol] + L-tyrosine [cytosol]. amino-acid ABC transport (L-tyrosine), encoded by CD630_17750 or CD630_17760 or CD630_21720 or CD630_07520 or CD630_07510.
- H2O [cytosol] + phosphoenolpyruvate [cytosol] + UDP-N-acetylglucosamine-enolpyruvate [extracellular] → phosphate [cytosol] + pyruvate [cytosol] + UDP-N-acetylglucosamine-enolpyruvate [cytosol]. UDP-N-acetylglucosamine-enolpyruvate Transport, no gene assigned.
- H+ [extracellular] + uracil [extracellular] → H+ [cytosol] + uracil [cytosol]. uracil transport, encoded by CD630_25940 or CD630_31800.
- H+ [extracellular] + uridine [extracellular] → H+ [cytosol] + uridine [cytosol]. uridine transport, no gene assigned.
- ATP [cytosol] + H2O [cytosol] + L-valine [extracellular] → ADP [cytosol] + phosphate [cytosol] + L-valine [cytosol]. amino-acid ABC transport (L-valine), encoded by CD630_17750 or CD630_17760 or CD630_21720 or CD630_07520 or CD630_07510.
- H+ [extracellular] + xanthine [extracellular] → H+ [cytosol] + xanthine [cytosol]. xanthine permease, encoded by CD630_20750 or CD630_20910 or CD630_20900.
- uracil [extracellular] + xanthine [extracellular] → uracil [cytosol] + xanthine [cytosol]. xanthine:uracil cotransport, encoded by CD630_21070.
- D-xylose [extracellular] → D-xylose [cytosol]. D-xylose import, encoded by (CD630_30670 and CD630_30680 and CD630_30700 and CD630_30690) or CD630_00340.
- H+ [extracellular] + D-xylose [extracellular] → H+ [cytosol] + D-xylose [cytosol]. D-xylose Transport, encoded by CD630_25490.
- Zn2+ [extracellular] → Zn2+ [cytosol]. zinc transporter, encoded by CD630_10870 or CD630_09020 or CD630_18310 or CD630_21220 or CD630_28320 or CD630_32700 or CD630_35200.
- ATP [cytosol] + H2O [cytosol] + Zn2+ [cytosol] → ADP [cytosol] + phosphate [cytosol] + Zn2+ [extracellular]. zinc exporter ABC transport, encoded by CD630_03130.

Subsystem: Transport